KBase model GCF_000195295.1: Citrate cycle (TCA cycle)
Organism: Desulfobacca acetoxidans DSM 11109
8 reactions and 7 genes.
The model file names no subsystems; reactions are grouped by the subsystem or pathway that their identifiers have in BiGG, VMH, KEGG or MetaCyc, so a group may be only a fragment of its pathway.

1. (S)-malate:NAD+ oxidoreductase (rxn00248_c0), EC 1.1.1.299, 1.1.1.37
   NAD + L-Malate <-> NADH + Oxaloacetate + H+  (cytosol)
   Genes: DESAC_RS00185

2. acetyl-CoA:oxaloacetate C-acetyltransferase [(pro-S)-carboxymethyl-forming, ADP-phosphorylating] (rxn00257_c0), EC 2.3.3.8
   ADP + Phosphate + Acetyl-CoA + Oxaloacetate -> ATP + CoA + Citrate  (cytosol)

3. citrate hydro-lyase (cis-aconitate-forming) (rxn00974_c0), EC 4.2.1.3, 4.2.1.4
   Citrate <-> H2O + cis-Aconitate  (cytosol)
   Genes: DESAC_RS07630

4. isocitrate hydro-lyase (cis-aconitate-forming) (rxn01388_c0), EC 4.2.1.3
   Isocitrate <-> H2O + cis-Aconitate  (cytosol)
   Genes: DESAC_RS07630

5. Succinate:CoA ligase (ADP-forming) (rxn00285_c0), EC 6.2.1.5
   ATP + CoA + Succinate <-> ADP + Phosphate + Succinyl-CoA  (cytosol)
   Genes: DESAC_RS09325 and DESAC_RS09330

6. (S)-malate hydro-lyase (fumarate-forming) (rxn00799_c0), EC 4.2.1.2
   L-Malate <-> H2O + Fumarate  (cytosol)
   Genes: DESAC_RS08355 and DESAC_RS08350

7. Isocitrate:NADP+ oxidoreductase (decarboxylating) (rxn01387_c0), EC 1.1.1.42
   NADP + Isocitrate <-> NADPH + H+ + Oxalosuccinate  (cytosol)
   Genes: DESAC_RS06465

8. oxalosuccinate carboxy-lyase (2-oxoglutarate-forming) (rxn00199_c0), EC 1.1.1.42, 4.1.1.-
   H+ + Oxalosuccinate -> CO2 + 2-Oxoglutarate  (cytosol)
   Genes: DESAC_RS06465

Genes: DESAC_RS06465, DESAC_RS00185, DESAC_RS09325, DESAC_RS09330, DESAC_RS08355, DESAC_RS08350, DESAC_RS07630